A KEGG organism pathway
Organism: Streptococcus pneumoniae SPN034156 (serotype 3) (Prokaryotes > Bacteria > Bacilli > Streptococcus)
Genes are placed on KEGG's reference pathway by orthology. The organism may not use every step.

[Reactions]
L-Aspartate => 4-Phospho-L-aspartate. ATP + L-Aspartate <=> ADP + 4-Phospho-L-aspartate (R00480, EC 2.7.2.4). Catalysed by aspartate kinase: SPN034156_14560.
Pyruvate + L-Aspartate 4-semialdehyde => (2S,4S)-4-Hydroxy-2,3,4,5-tetrahydrodipicolinate. L-Aspartate 4-semialdehyde + Pyruvate <=> (2S,4S)-4-Hydroxy-2,3,4,5-tetrahydrodipicolinate + H2O (R10147, EC 4.3.3.7). Catalysed by 4-hydroxy-tetrahydrodipicolinate synthase: dapA (SPN034156_00020).
(2S,4S)-4-Hydroxy-2,3,4,5-tetrahydrodipicolinate => 2,3,4,5-Tetrahydrodipicolinate. 2,3,4,5-Tetrahydrodipicolinate + NAD+ + H2O <=> (2S,4S)-4-Hydroxy-2,3,4,5-tetrahydrodipicolinate + NADH + H+ (R04198, EC 1.17.1.8). Catalysed by 4-hydroxy-tetrahydrodipicolinate reductase: dapB (SPN034156_04540).
(2S,4S)-4-Hydroxy-2,3,4,5-tetrahydrodipicolinate => 2,3,4,5-Tetrahydrodipicolinate. 2,3,4,5-Tetrahydrodipicolinate + NADP+ + H2O <=> (2S,4S)-4-Hydroxy-2,3,4,5-tetrahydrodipicolinate + NADPH + H+ (R04199, EC 1.17.1.8). Catalysed by 4-hydroxy-tetrahydrodipicolinate reductase: dapB.

[Other genes on the map]
asd (SPN034156_00010): aspartate-semialdehyde dehydrogenase [K00133; EC 1.2.1.11]

This pathway is Monobactam biosynthesis - Streptococcus pneumoniae SPN034156 (serotype 3).
KEGG pathway spne00261
Class: Metabolism > Biosynthesis of other secondary metabolites
